Path2Models BMID000000141745: Reactions with no subsystem (part 6 of 6)
Organism: Microcystis aeruginosa (strain NIES-843)
731 reactions and 1078 genes.

reaction | equation | compartment | EC | gene rule | PMID
MNXR63871_i | ADP + single-stranded DNA + phosphate ⇌ a supercoiled duplex DNA + ATP | intracellular | - | MetaCyc_GHO8_89_MONOMER or MetaCyc_GHO8_1303_MONOMER or MetaCyc_GHO8_2584_MONOMER or MetaCyc_GHO8_3996_MONOMER or MetaCyc_GHO8_4030_MONOMER or MetaCyc_GHO8_5487_MONOMER or MetaCyc_GHO8_5841_MONOMER | -
MNXR20621_i | 2 H2O + 2 a phenoxyl radical of a phenolic donor ⇌ a phenolic donor + hydrogen peroxide | intracellular | 1.11.1.7 | MetaCyc_GHO8_3608_MONOMER | -
MNXR37417_i | H(+) + ADP + beta-D-fructofuranose 6-phosphate(2-) ⇌ keto-D-fructose + ATP | intracellular | 2.7.1.4 | MetaCyc_GHO8_891_MONOMER or MetaCyc_GHO8_2248_MONOMER | -
MNXR24324_i | AMP + RNase II substrate with no poly-A tail ⇌ RNase II poly-A substrate mRNA | intracellular | 3.1.13.1 | MetaCyc_GHO8_4723_MONOMER or MetaCyc_GHO8_5450_MONOMER | -
MNXR21182_i | 4 H2O + 2 a peptidoglycan dimer (mycobacteria) ⇌ H(+) + a peptidoglycan with D,D cross-links (mycobacteria) + 4 D-alanine zwitterion + ω, mono-trans,octa-cis-decaprenyl diphosphate | intracellular | - | MetaCyc_GHO8_3937_MONOMER | -
MNXR21372_i | H(+) + ω, mono-trans,octa-cis-decaprenyl diphosphate + a peptidoglycan dimer (mycobacteria) ⇌ 2 N-acetylglucosamine--N-acetylmuramyl-(pentapeptide) pyrophosphoryl-decaprenol | intracellular | 2.4.1.- | MetaCyc_GHO8_3937_MONOMER | -
MNXR21181_i | 4 H2O + 2 a peptidoglycan dimer (mycobacteria) ⇌ H(+) + a peptidoglycan with L,D cross-links (mycobacteria) + 4 D-alanine zwitterion + ω, mono-trans,octa-cis-decaprenyl diphosphate | intracellular | - | - | -
MNXR26737_i | H2O + L-alanyl-gamma-D-glutamyl-meso-diaminopimelate-D-alanine ⇌ L-alanyl-gamma-D-glutamyl-meso-diaminopimelate + D-alanine zwitterion | intracellular | 3.4.17.13 | MetaCyc_GHO8_675_MONOMER or MetaCyc_GHO8_1856_MONOMER | -
MNXR19855_i | D-alanine zwitterion + N-Acetyl-D-glucosaminyl-N-acetylmuramoyl-L-Ala-D-glutamyl-6-carboxy-L-lysine ⇌ N-Acetyl-D-glucosaminyl-N-acetylmuramoyl-L-Ala-D-glutamyl-6-carboxy-L-lysyl-D-alanine + H2O | intracellular | 3.4.17.13 | MetaCyc_GHO8_1856_MONOMER | -
D-Ala-D-Ala dipeptidase | H2O + D-alanyl-D-alanine ⇌ 2 D-alanine zwitterion | intracellular | 3.4.13.22, 3.4.17.14 | MetaCyc_GHO8_6039_MONOMER | -
UDP-N-acetylmuramoyl-L-alanyl-D-glutamyl-6-carboxy-L-lysyl-D-alanyl-D-alanine carboxypeptidase | D-alanine zwitterion + UDP-N-acetylmuramoyl-L-alanyl-D-glutamyl-meso-2,6-diaminoheptanedioate-D-alanine(4-) ⇌ UDP-N-acetylmuramoyl-L-alanyl-D-glutamyl-6-carboxy-L-lysyl-D-alanyl-D-alanine + H2O | intracellular | 3.4.17.8 | MetaCyc_GHO8_4661_MONOMER or MetaCyc_GHO8_5366_MONOMER | -
MNXR62348_i | a peptidoglycan dimer (meso-diaminopimelate containing) + 2 H2O ⇌ a peptidoglycan with D,D cross-links (meso-diaminopimelate containing) + 2 D-alanine zwitterion + Undecaprenyl diphosphate | intracellular | 3.4.16.4 | MetaCyc_GHO8_4661_MONOMER or MetaCyc_GHO8_5366_MONOMER | -
MNXR62358_i | H(+) + a peptidoglycan with D,D cross-link (E. faecium) + 4 D-alanine zwitterion + Undecaprenyl diphosphate ⇌ 2 a peptidoglycan dimer (E. faeciums) + 3 H2O | intracellular | 3.4.16.4 | MetaCyc_GHO8_4661_MONOMER or MetaCyc_GHO8_5366_MONOMER | -
MNXR62278_i | H(+) + a peptidoglycan with D,D cross-link (S. aureus) + 4 D-alanine zwitterion + Undecaprenyl diphosphate ⇌ 2 a peptidoglycan dimer (S. aureus) + 3 H2O | intracellular | 3.4.16.4 | MetaCyc_GHO8_4661_MONOMER or MetaCyc_GHO8_5366_MONOMER | -
MNXR35070_i | D-alanine zwitterion + UDP-N-acetylmuramoyl-L-alanyl-γ-D-glutamyl-L-lysyl-D-alanine ⇌ UDP-N-acetylmuramoyl-L-alanyl-gamma-D-glutamyl-L-lysyl-D-alanyl-D-alanine(3-) + H2O | intracellular | 3.4.17.14 | MetaCyc_GHO8_4661_MONOMER or MetaCyc_GHO8_5366_MONOMER | -
MNXR26369_i | H(+) + UDP-N-acetylmuramoyl-L-alanyl-gamma-D-glutamyl-L-lysyl-D-alanyl-D-alanine(3-) + ADP + phosphate ⇌ ATP + D-alanyl-D-alanine + UDP-N-acetylmuramoyl-L-alanyl-D-gamma-glutamyl-L-lysine(3-) | intracellular | 6.3.2.10 | MetaCyc_GHO8_2332_MONOMER | -
MNXR19851_i | D-alanine zwitterion + a N-acetylglucosamine--N-acetylmuramyl-(tetrapeptide) pyrophosphoryl-undecaprenol ⇌ a lipid II + H2O | intracellular | 3.4.16.4 | MetaCyc_GHO8_4661_MONOMER or MetaCyc_GHO8_5366_MONOMER | -
MNXR61525_i | undecaprenyldiphosphonato-N-acetyl-(N-acetylglucosaminyl)muramoyl-L-alanyl-gamma-D-glutamyl-L-lysyl-D-alanyl-D-alanine + peptidoglycan ⇌ peptidoglycan + Undecaprenyl diphosphate | intracellular | 2.4.1.129 | - | -
MNXR61699_i | H2O + peptidoglycan ⇌ N-acetyl-D-glucosamine + a peptidoglycan with cleaved N-acetyl-glucosamine | intracellular | 3.2.1.17 | MetaCyc_GHO8_6075_MONOMER | -
MNXR63920_i | H(+) + a peptidoglycan dimer (meso-diaminopimelate containing) + Undecaprenyl diphosphate ⇌ 2 N-acetylmuramoyl-L-alanyl-D-glutamyl-meso-2,6-diaminopimelyl-D-alanyl-D-alanine-diphosphoundecaprenyl-N-acetylglucosamine | intracellular | 2.4.1.129 | MetaCyc_GHO8_1359_MONOMER | -
MNXR37688_i | ADP + phosphate + 4-(2'-carboxyphenyl)-4-oxobutyryl-CoA ⇌ CoA + 2-succinatobenzoate + ATP | intracellular | 6.2.1.26 | MetaCyc_GHO8_5889_MONOMER | -
MNXR21669_i | H2O + 5-chloro-4-hydroxy-2-oxopentanoate ⇌ 5-chloro-5-deoxy-D-ribonate | intracellular | 4.2.1.- | MetaCyc_GHO8_2887_MONOMER | -
MNXR22368_i | 3-oxo-24-ethyl-cholest-5-ene ⇌ 3-oxo-24-ethyl-cholest-4-ene | intracellular | 5.3.3.1 | - | -
MNXR49556_i | an epoxyqueuosine34 in tRNA ⇌ queuosine at position 34 of a tRNA | intracellular | - | MetaCyc_GHO8_5087_MONOMER | -
MNXR24228_i | GlcNAc-1,6-anhMurNAc-L-Ala-γ-D-Glu-DAP-D-Ala + H2O ⇌ N-acetyl-β-D-glucosamine(anhydrous)-N-acetylmuramate + L-alanyl-gamma-D-glutamyl-meso-diaminopimelate-D-alanine | intracellular | 3.5.1.28 | MetaCyc_GHO8_323_MONOMER or MetaCyc_GHO8_5604_MONOMER or MetaCyc_GHO8_6143_MONOMER | -
RXN-14006 | S-methyl-5-thio-D-ribulose 1-phosphate(2-) ⇌ 1-methylthio-xylulose 5-phosphate: C6H11O7PS | intracellular | - | MetaCyc_GHO8_1310_MONOMER | -
ATP:1,6-anhydro-N-acetylmuramate 6-phosphotransferase | H2O + 1,6-anhydro-N-acetyl-beta-muramate + ATP ⇌ H(+) + N-acetyl-beta-muramate 6-phosphate + ADP | intracellular | 2.7.1.170 | MetaCyc_GHO8_4297_MONOMER | -
MNXR19964_i | N(6)-acetyl-L-lysine zwitterion + a deacetylated histone ⇌ an acetylated histone | intracellular | 3.5.1.98 | MetaCyc_GHO8_4037_MONOMER | -
ATP:D-hexose 6-phosphotransferase | H(+) + D-hexose 6-phosphate + ADP ⇌ D-hexose + ATP | intracellular | 2.7.1.1 | MetaCyc_GHO8_1850_MONOMER or MetaCyc_GHO8_2734_MONOMER | -
RXN-13908 | 10-formyltetrahydrofolate-4a-carbinolamine: C20H21N7O8 ⇌ q-10-formyldihydrofolate: C20H19N7O7 + H2O | intracellular | - | MetaCyc_GHO8_4029_MONOMER | -
BIOMASS_REACTION | glycine + L-tyrosine zwitterion + L-aspartate(1-) + L-lysinium(1+) + L-threonine zwitterion + L-isoleucine zwitterion + L-leucine zwitterion + L-valine zwitterion + L-argininium(1+) + L-asparagine zwitterion + glutamate(1-) + L-glutamine zwitterion + L-proline + L-histidine zwitterion + L-alanine zwitterion + L-serine + L-cysteine zwitterion + L-methionine zwitterion + L-phenylalanine + L-tryptophan zwitterion + AMP + GMP(3-) + CMP + UMP(2-) + dAMP + dGMP(2-) + dCMP(2-) + dTMP + glycogen + ATP → ADP + phosphate + biomass | biomass | - | - | -
ATP:protein phosphotransferase | ATP + protein polypeptide chain ⇌ a phosphoprotein + ADP | intracellular | 2.7.1.13, 2.7.11.1, 2.7.11.10, 2.7.11.11, 2.7.11.12, 2.7.11.13, 2.7.11.17, 2.7.11.21, 2.7.11.22, 2.7.11.24, 2.7.11.25, 2.7.11.30, 2.7.11.8, 2.7.11.9, 2.7.12.1, 2.7.12.2 | MetaCyc_GHO8_188_MONOMER or MetaCyc_GHO8_1450_MONOMER or MetaCyc_GHO8_1456_MONOMER or MetaCyc_GHO8_1716_MONOMER or MetaCyc_GHO8_2038_MONOMER or MetaCyc_GHO8_2294_MONOMER or MetaCyc_GHO8_2624_MONOMER or MetaCyc_GHO8_2762_MONOMER or MetaCyc_GHO8_2869_MONOMER or MetaCyc_GHO8_3081_MONOMER or MetaCyc_GHO8_3362_MONOMER or MetaCyc_GHO8_3833_MONOMER or MetaCyc_GHO8_4114_MONOMER or MetaCyc_GHO8_4232_MONOMER or MetaCyc_GHO8_4305_MONOMER or MetaCyc_GHO8_4306_MONOMER or MetaCyc_GHO8_5398_MONOMER or MetaCyc_GHO8_5627_MONOMER or MetaCyc_GHO8_6135_MONOMER or MetaCyc_GHO8_6310_MONOMER or MetaCyc_GHO8_6337_MONOMER | -
Phosphoprotein phosphohydrolase | H2O + a phosphoprotein ⇌ protein polypeptide chain + phosphate | intracellular | 3.1.3.16 | MetaCyc_GHO8_1867_MONOMER | -
MNXR19827_i | polypeptide ⇌ 2 polypeptide | intracellular | 3.4.11.-, 3.4.11.2, 3.4.21.- | MetaCyc_GHO8_363_MONOMER or MetaCyc_GHO8_3072_MONOMER | -
MNXR20651_i | ATP + long chain polyphosphate ⇌ long chain polyphosphate + ADP | intracellular | 2.7.4.1 | MetaCyc_GHO8_130_MONOMER | -
MNXR20341_i | H2O + long chain polyphosphate ⇌ long chain polyphosphate + phosphate | intracellular | 3.6.1.11 | MetaCyc_GHO8_5417_MONOMER | -
MNXR20759_i | H(+) + 5-(methylsulfanyl)-2,3-dioxopentyl phosphate(2-) ⇌ 5-(methylsulfanyl)-2,3-dioxopentyl phosphate(2-) | intracellular | 5.3.2.5 | MetaCyc_GHO8_1310_MONOMER | -
MNXR15570_i | 2-oxohept-3-enedioate ⇌ 2-oxohept-3-enedioate | intracellular | 5.3.3.- | MetaCyc_GHO8_1132_MONOMER | -